Histidine metabolism in an organism or community that the file does not name
Subsystem of (lab-lla)-(iLLA516).seqplus (SystemsBioinformatics/cbmpy-metadraft-templates), a genome-scale metabolic model of an organism or community that the file does not name. It holds 6 reactions and 7 genes.
The model file names no subsystems; reactions are grouped by the subsystem or pathway that their identifiers have in BiGG, VMH, KEGG or MetaCyc, so a group may be only a fragment of its pathway.

1. phosphoribosylpyrophosphate synthetase (PRPPS), EC 2.7.6.1
   ATP + alpha D Ribose 5 phosphate ⇌ 5 Phospho alpha D ribose 1 diphosphate + H + AMP  (cytosol)
   Genes: COBRAProtein173 or COBRAProtein174

2. ATP phosphoribosyltransferase (ATPPRT), EC 2.4.2.17
   ATP + 5 Phospho alpha D ribose 1 diphosphate → 1 5 Phosphoribosyl ATP + Diphosphate  (cytosol)
   Genes: COBRAProtein92

3. phosphoribosyl ATP pyrophosphatase (PRATPP), EC 3.6.1.31
   1 5 Phosphoribosyl ATP + H2O → Diphosphate + 1 5 Phosphoribosyl AMP + H  (cytosol)
   Genes: COBRAProtein31

4. 1 5 phosphoribosyl 5 5 phosphoribosylamino methylideneamino imidazole 4 carboxamide isomerase (PRMICI), EC 5.3.1.16
   1 5 Phosphoribosyl 5 5 phosphoribosylamino methylideneaminoimidazole 4 carboxamide ⇌ 5 5 phospho 1 deoxyribulos 1 ylamino methylideneamino 1 5 phosphoribosyl imidazole 4 carboxamide  (cytosol)
   Genes: COBRAProtein257

5. histidinol phosphatase (HISTP), EC 3.1.3.15
   H2O + L Histidinol phosphate → L Histidinol + Phosphate  (cytosol)
   Genes: COBRAProtein276

6. histidinol dehydrogenase (HISTD), EC 1.1.1.23
   2 NAD+ + L Histidinol + H2O → 2 Nicotinamide adenine dinucleotide reduced + L Histidine + 3 H  (cytosol)
   Genes: COBRAProtein128